# Carbon metabolism - Auxenochlorella protothecoides
KEGG pathway apro01200
Organism: Auxenochlorella protothecoides (Eukaryotes > Plants > Green algae > Trebouxiophyceae)
The steps and any description are KEGG's general ones. This genome's genes are matched to them by orthology.
Class: Pathway map

[Reductive pentose phosphate cycle (Calvin cycle) (module M00165, complete in this genome)]
1. CO2 + D-Ribulose 1,5-bisphosphate => 3-Phospho-D-glycerate. D-Ribulose 1,5-bisphosphate + CO2 + H2O <=> 2 3-Phospho-D-glycerate (R00024, EC 4.1.1.39). Catalysed by ribulose-bisphosphate carboxylase large chain: rbcL (CP73_p049); ribulose-bisphosphate carboxylase small chain: F751_5580.
2. 3-Phospho-D-glycerate <=> 3-Phospho-D-glyceroyl phosphate. ATP + 3-Phospho-D-glycerate <=> ADP + 3-Phospho-D-glyceroyl phosphate (R01512, EC 2.7.2.3). Catalysed by phosphoglycerate kinase: F751_4355, F751_6807.
3. 3-Phospho-D-glyceroyl phosphate <=> D-Glyceraldehyde 3-phosphate. D-Glyceraldehyde 3-phosphate + Orthophosphate + NAD+ <=> 3-Phospho-D-glyceroyl phosphate + NADH + H+ (R01061, EC 1.2.1.12). Catalysed by glyceraldehyde 3-phosphate dehydrogenase (phosphorylating): F751_3351. Alternatively: D-Glyceraldehyde 3-phosphate + Orthophosphate + NADP+ <=> 3-Phospho-D-glyceroyl phosphate + NADPH + H+ (R01063, EC 1.2.1.13). Catalysed by glyceraldehyde-3-phosphate dehydrogenase (NADP+) (phosphorylating): F751_4740.
4. D-Glyceraldehyde 3-phosphate <=> Glycerone phosphate (R01015, EC 5.3.1.1). Catalysed by triosephosphate isomerase (TIM): F751_2513.
5. D-Glyceraldehyde 3-phosphate + Glycerone phosphate <=> D-Fructose 1,6-bisphosphate. D-Fructose 1,6-bisphosphate <=> Glycerone phosphate + D-Glyceraldehyde 3-phosphate (R01068, EC 4.1.2.13). Catalysed by fructose-bisphosphate aldolase, class I: F751_5518, F751_6011.
6. D-Fructose 1,6-bisphosphate => D-Fructose 6-phosphate. D-Fructose 1,6-bisphosphate + H2O <=> D-Fructose 6-phosphate + Orthophosphate (R00762, EC 3.1.3.11). Catalysed by fructose-1,6-bisphosphatase I: F751_1211, F751_3979.
7. D-Fructose 6-phosphate + D-Glyceraldehyde 3-phosphate <=> D-Erythrose 4-phosphate + D-Xylulose 5-phosphate (R01067, EC 2.2.1.1). Catalysed by transketolase: F751_2900.
8. D-Erythrose 4-phosphate + Glycerone phosphate => Sedoheptulose 1,7-bisphosphate. Sedoheptulose 1,7-bisphosphate <=> Glycerone phosphate + D-Erythrose 4-phosphate (R01829, EC 4.1.2.13). Catalysed by fructose-bisphosphate aldolase, class I: F751_5518, F751_6011.
9. From the product of step 7: D-Erythrose 4-phosphate + D-Fructose 6-phosphate <=> Sedoheptulose 7-phosphate + D-Glyceraldehyde 3-phosphate. Sedoheptulose 7-phosphate + D-Glyceraldehyde 3-phosphate <=> D-Erythrose 4-phosphate + D-Fructose 6-phosphate (R08575, EC 2.2.1.2). Catalysed by transaldolase: F751_5003.
10. From the product of step 8: Sedoheptulose 1,7-bisphosphate => Sedoheptulose 7-phosphate. Sedoheptulose 1,7-bisphosphate + H2O <=> Sedoheptulose 7-phosphate + Orthophosphate (R01845, EC 3.1.3.37). Catalysed by sedoheptulose-bisphosphatase: F751_4865, F751_6583.
11. Sedoheptulose 7-phosphate + D-Glyceraldehyde 3-phosphate <=> D-Ribose 5-phosphate + D-Xylulose 5-phosphate (R01641, EC 2.2.1.1). Catalysed by transketolase: F751_2900.
12. D-Ribose 5-phosphate <=> D-Ribulose 5-phosphate (R01056, EC 5.3.1.6). Catalysed by ribose 5-phosphate isomerase A: F751_4365.
13. From the product of step 11: D-Xylulose 5-phosphate <=> D-Ribulose 5-phosphate. D-Ribulose 5-phosphate <=> D-Xylulose 5-phosphate (R01529, EC 5.1.3.1). Catalysed by ribulose-phosphate 3-epimerase: F751_1621, F751_3355.
14. D-Ribulose 5-phosphate => D-Ribulose 1,5-bisphosphate. ATP + D-Ribulose 5-phosphate <=> ADP + D-Ribulose 1,5-bisphosphate (R01523, EC 2.7.1.19). Catalysed by phosphoribulokinase: F751_0743.

[Photorespiration (module M00532, complete in this genome)]
1. D-Ribulose 1,5-bisphosphate => 2-Phosphoglycolate + 3-Phospho-D-glycerate. D-Ribulose 1,5-bisphosphate + Oxygen <=> 3-Phospho-D-glycerate + 2-Phosphoglycolate (R03140, EC 4.1.1.39). Catalysed by ribulose-bisphosphate carboxylase large chain: rbcL; ribulose-bisphosphate carboxylase small chain: F751_5580.
2. 2-Phosphoglycolate => Glycolate. 2-Phosphoglycolate + H2O <=> Glycolate + Orthophosphate (R01334, EC 3.1.3.18). Catalysed by phosphoglycolate phosphatase: F751_3144.
3. Glycolate + Oxygen <=> Glyoxylate + Hydrogen peroxide (R00475, EC 1.1.3.15). Catalysed by (S)-2-hydroxy-acid oxidase: F751_1325.
4. Hydrogen peroxide => Oxygen. 2 Hydrogen peroxide <=> Oxygen + 2 H2O (R00009, EC 1.11.1.6). Catalysed by catalase: F751_6920.
5. From the product of step 3: Glyoxylate + L-Glutamate => 2-Oxoglutarate + Glycine. Glycine + 2-Oxoglutarate <=> Glyoxylate + L-Glutamate (R00372, EC 2.6.1.4, 2.6.1.44). Catalysed by alanine-glyoxylate transaminase / (R)-3-amino-2-methylpropionate-pyruvate transaminase: F751_4530; alanine-glyoxylate transaminase / serine-glyoxylate transaminase / serine-pyruvate transaminase: F751_0692, F751_4754; glutamate--glyoxylate aminotransferase: F751_3918.
  Alternative to step 5: Glyoxylate => Glycine. L-Alanine + Glyoxylate <=> Pyruvate + Glycine (R00369, EC 2.6.1.44). Catalysed by alanine-glyoxylate transaminase / (R)-3-amino-2-methylpropionate-pyruvate transaminase: F751_4530; alanine-glyoxylate transaminase / serine-glyoxylate transaminase / serine-pyruvate transaminase: F751_0692, F751_4754; glutamate--glyoxylate aminotransferase: F751_3918.
6. Glycine => L-Serine. 5,10-Methylenetetrahydrofolate + Glycine + H2O <=> Tetrahydrofolate + L-Serine (R00945, EC 2.1.2.1). Catalysed by glycine hydroxymethyltransferase: F751_1892, F751_4739, F751_5333.
7. L-Serine + Glyoxylate <=> Hydroxypyruvate + Glycine (R00588, EC 2.6.1.45). Catalysed by alanine-glyoxylate transaminase / serine-glyoxylate transaminase / serine-pyruvate transaminase: F751_0692, F751_4754.
8. Hydroxypyruvate => D-Glycerate. D-Glycerate + NAD+ <=> Hydroxypyruvate + NADH + H+ (R01388, EC 1.1.1.29). Catalysed by glycerate dehydrogenase: F751_4756. Alternatively: D-Glycerate + NADP+ <=> Hydroxypyruvate + NADPH + H+ (R01392, EC 1.1.1.79). Catalysed by glyoxylate/succinic semialdehyde reductase: F751_5526.
9. D-Glycerate => 3-Phospho-D-glycerate. ATP + D-Glycerate <=> ADP + 3-Phospho-D-glycerate (R01514, EC 2.7.1.31). Catalysed by D-glycerate 3-kinase: F751_6935.
10. From the product of step 7: Glycine => Ammonia. Glycine + Tetrahydrofolate + NAD+ <=> 5,10-Methylenetetrahydrofolate + Ammonia + CO2 + NADH + H+ (R01221, EC 1.4.1.27). Catalysed by glycine cleavage system P protein (glycine dehydrogenase): F751_2544; dihydrolipoyl dehydrogenase: F751_2610, F751_3854; glycine cleavage system T protein (aminomethyltransferase): F751_6818; glycine cleavage system H protein: F751_7012.

[Pentose phosphate pathway (Pentose phosphate cycle) (module M00004, complete in this genome)]
1. beta-D-Glucose 6-phosphate => D-Glucono-1,5-lactone 6-phosphate. beta-D-Glucose 6-phosphate + NADP+ <=> D-Glucono-1,5-lactone 6-phosphate + NADPH + H+ (R02736, EC 1.1.1.363, 1.1.1.49). Catalysed by glucose-6-phosphate 1-dehydrogenase: F751_2101, F751_3812. Alternatively: beta-D-Glucose 6-phosphate + NAD+ <=> D-Glucono-1,5-lactone 6-phosphate + NADH + H+ (R10907, EC 1.1.1.363). Catalysed by glucose-6-phosphate 1-dehydrogenase: F751_2101, F751_3812.
2. D-Glucono-1,5-lactone 6-phosphate => 6-Phospho-D-gluconate. D-Glucono-1,5-lactone 6-phosphate + H2O <=> 6-Phospho-D-gluconate (R02035, EC 3.1.1.31). Catalysed by 6-phosphogluconolactonase: F751_5159.
3. 6-Phospho-D-gluconate => D-Ribulose 5-phosphate. 6-Phospho-D-gluconate + NADP+ <=> D-Ribulose 5-phosphate + CO2 + NADPH + H+ (R01528, EC 1.1.1.44). Catalysed by 6-phosphogluconate dehydrogenase: F751_1320. Alternatively: 6-Phospho-D-gluconate + NAD+ <=> D-Ribulose 5-phosphate + CO2 + NADH + H+ (R10221, EC 1.1.1.343). Catalysed by 6-phosphogluconate dehydrogenase: F751_1320.
4. D-Ribulose 5-phosphate <=> D-Xylulose 5-phosphate. Reaction R01529 (F751_1621, F751_3355), as in step 13 of module M00165.
5. From the product of step 3: D-Ribulose 5-phosphate <=> D-Ribose 5-phosphate. Reaction R01056 (F751_4365), as in step 12 of module M00165.
6. D-Ribose 5-phosphate + D-Xylulose 5-phosphate <=> Sedoheptulose 7-phosphate + D-Glyceraldehyde 3-phosphate. Reaction R01641 (F751_2900), as in step 11 of module M00165.
7. Sedoheptulose 7-phosphate + D-Glyceraldehyde 3-phosphate <=> D-Erythrose 4-phosphate + D-Fructose 6-phosphate. Reaction R08575 (F751_5003), as in step 9 of module M00165.
8. D-Erythrose 4-phosphate + D-Xylulose 5-phosphate <=> D-Fructose 6-phosphate + D-Glyceraldehyde 3-phosphate. Reaction R01067 (F751_2900), as in step 7 of module M00165.
9. D-Fructose 6-phosphate <=> alpha-D-Glucose 6-phosphate. alpha-D-Glucose 6-phosphate <=> D-Fructose 6-phosphate (R13199, EC 5.3.1.9). Catalysed by glucose-6-phosphate isomerase: F751_2229, F751_2400.
10. alpha-D-Glucose 6-phosphate <=> beta-D-Glucose 6-phosphate (R02739, EC 5.3.1.9). Catalysed by glucose-6-phosphate isomerase: F751_2229, F751_2400.

[Glycolysis (Embden-Meyerhof pathway), glucose => pyruvate (module M00001, complete in this genome)]
1. alpha-D-Glucose => alpha-D-Glucose 6-phosphate. ATP + alpha-D-Glucose <=> ADP + alpha-D-Glucose 6-phosphate (R01786, EC 2.7.1.1). Catalysed by hexokinase: F751_3201.
2. alpha-D-Glucose 6-phosphate <=> D-Fructose 6-phosphate. Reaction R13199 (F751_2229, F751_2400), as in step 9 of module M00004.
3. D-Fructose 6-phosphate => D-Fructose 1,6-bisphosphate. ATP + D-Fructose 6-phosphate <=> ADP + D-Fructose 1,6-bisphosphate (R00756, EC 2.7.1.11). Catalysed by 6-phosphofructokinase 1: F751_0280, F751_2691, F751_3282.
4. D-Fructose 1,6-bisphosphate <=> Glycerone phosphate + D-Glyceraldehyde 3-phosphate. Reaction R01068 (F751_5518, F751_6011), as in step 5 of module M00165.
5. Glycerone phosphate <=> D-Glyceraldehyde 3-phosphate. Reaction R01015 (F751_2513), as in step 4 of module M00165.
6. D-Glyceraldehyde 3-phosphate <=> 3-Phospho-D-glyceroyl phosphate. Reaction R01061 (F751_3351), as in step 3 of module M00165. Alternatively: Reaction R01063 (F751_4740), as in step 3 of module M00165.
7. 3-Phospho-D-glyceroyl phosphate <=> 3-Phospho-D-glycerate. Reaction R01512 (F751_4355, F751_6807), as in step 2 of module M00165.
8. 3-Phospho-D-glycerate <=> 2-Phospho-D-glycerate. 2-Phospho-D-glycerate <=> 3-Phospho-D-glycerate (R01518, EC 5.4.2.12). Catalysed by 2,3-bisphosphoglycerate-independent phosphoglycerate mutase: F751_1819, F751_5143.
9. 2-Phospho-D-glycerate <=> Phosphoenolpyruvate. 2-Phospho-D-glycerate <=> Phosphoenolpyruvate + H2O (R00658, EC 4.2.1.11). Catalysed by enolase 1/2/3: F751_0169.
10. Phosphoenolpyruvate => Pyruvate. ATP + Pyruvate <=> ADP + Phosphoenolpyruvate (R00200, EC 2.7.1.40). Catalysed by pyruvate kinase: F751_0751, F751_1291, F751_1646, F751_3558, F751_4165.

[Citrate cycle (TCA cycle, Krebs cycle) (module M00009, complete in this genome)]
1. Acetyl-CoA + Oxaloacetate <=> Citrate. Citrate + CoA <=> Acetyl-CoA + H2O + Oxaloacetate (R00351, EC 2.3.3.1). Catalysed by citrate synthase: F751_0619, F751_4422.
2. Citrate => Isocitrate. Citrate <=> cis-Aconitate + H2O (R01325, EC 4.2.1.3). Catalysed by aconitate hydratase: F751_6354. Then: Isocitrate <=> cis-Aconitate + H2O (R01900, EC 4.2.1.3). Catalysed by aconitate hydratase: F751_6354. Alternatively: Citrate <=> Isocitrate (R01324, EC 4.2.1.3). Catalysed by aconitate hydratase: F751_6354.
3. Isocitrate => 2-Oxoglutarate. Isocitrate + NADP+ <=> Oxalosuccinate + NADPH + H+ (R01899, EC 1.1.1.42). Catalysed by isocitrate dehydrogenase: F751_4598. Then: Oxalosuccinate <=> 2-Oxoglutarate + CO2 (R00268, EC 1.1.1.42). Catalysed by isocitrate dehydrogenase: F751_4598. Alternatively: Isocitrate + NADP+ <=> 2-Oxoglutarate + CO2 + NADPH + H+ (R00267, EC 1.1.1.42). Catalysed by isocitrate dehydrogenase: F751_4598. Alternatively: Isocitrate + NAD+ <=> 2-Oxoglutarate + CO2 + NADH + H+ (R00709, EC 1.1.1.41). Catalysed by isocitrate dehydrogenase (NAD+): F751_3437.
4. 2-Oxoglutarate + Enzyme N6-(lipoyl)lysine => [Dihydrolipoyllysine-residue succinyltransferase] S-succinyldihydrolipoyllysine. 2-Oxoglutarate + Thiamin diphosphate <=> 3-Carboxy-1-hydroxypropyl-ThPP + CO2 (R00621, EC 1.2.4.2). Catalysed by 2-oxoglutarate dehydrogenase E1 component: F751_5431. Then: 3-Carboxy-1-hydroxypropyl-ThPP + Enzyme N6-(lipoyl)lysine <=> [Dihydrolipoyllysine-residue succinyltransferase] S-succinyldihydrolipoyllysine + Thiamin diphosphate (R03316, EC 1.2.4.2). Catalysed by 2-oxoglutarate dehydrogenase E1 component: F751_5431. Alternatively: 2-Oxoglutarate + Enzyme N6-(lipoyl)lysine <=> [Dihydrolipoyllysine-residue succinyltransferase] S-succinyldihydrolipoyllysine + CO2 (R01700, EC 1.2.4.2). Catalysed by 2-oxoglutarate dehydrogenase E1 component: F751_5431.
5. [Dihydrolipoyllysine-residue succinyltransferase] S-succinyldihydrolipoyllysine => Succinyl-CoA + Enzyme N6-(dihydrolipoyl)lysine. Succinyl-CoA + Enzyme N6-(dihydrolipoyl)lysine <=> CoA + [Dihydrolipoyllysine-residue succinyltransferase] S-succinyldihydrolipoyllysine (R02570, EC 2.3.1.61). Catalysed by 2-oxoglutarate dehydrogenase E2 component (dihydrolipoamide succinyltransferase): F751_1292.
6. Enzyme N6-(dihydrolipoyl)lysine => Enzyme N6-(lipoyl)lysine. Enzyme N6-(dihydrolipoyl)lysine + NAD+ <=> Enzyme N6-(lipoyl)lysine + NADH + H+ (R07618, EC 1.8.1.4). Catalysed by dihydrolipoyl dehydrogenase: F751_2610, F751_3854.
7. Succinyl-CoA <=> Succinate. GTP + Succinate + CoA <=> GDP + Orthophosphate + Succinyl-CoA (R00432, EC 6.2.1.4). Catalysed by succinyl-CoA synthetase alpha subunit: F751_2535; succinyl-CoA synthetase beta subunit: F751_0297. Alternatively: ITP + Succinate + CoA <=> IDP + Orthophosphate + Succinyl-CoA (R00727, EC 6.2.1.4). Catalysed by succinyl-CoA synthetase alpha subunit: F751_2535; succinyl-CoA synthetase beta subunit: F751_0297.
8. Succinate <=> Fumarate. Quinone + Succinate <=> Hydroquinone + Fumarate (R02164, EC 1.3.5.1). Catalysed by succinate dehydrogenase (ubiquinone) flavoprotein subunit: F751_1347; succinate dehydrogenase (ubiquinone) iron-sulfur subunit: F751_4319, F751_4320; succinate dehydrogenase (ubiquinone) cytochrome b560 subunit: F751_6400; succinate dehydrogenase (ubiquinone) membrane anchor subunit: F751_3513.
9. Fumarate <=> (S)-Malate. (S)-Malate <=> Fumarate + H2O (R01082, EC 4.2.1.2). Catalysed by fumarate hydratase, class II: F751_6852.
10. (S)-Malate <=> Oxaloacetate. (S)-Malate + NAD+ <=> Oxaloacetate + NADH + H+ (R00342, EC 1.1.1.37). Catalysed by malate dehydrogenase: F751_0245; malate dehydrogenase: F751_1044, F751_2417, F751_6612.

[Glycine cleavage system (module M00621, complete in this genome)]
1. Glycine + Lipoylprotein <=> [Protein]-S8-aminomethyldihydrolipoyllysine + CO2 (R03425, EC 1.4.4.2). Catalysed by glycine cleavage system P protein (glycine dehydrogenase): F751_2544.
2. [Protein]-S8-aminomethyldihydrolipoyllysine + Tetrahydrofolate <=> Dihydrolipoylprotein + 5,10-Methylenetetrahydrofolate + Ammonia (R04125, EC 2.1.2.10). Catalysed by glycine cleavage system T protein (aminomethyltransferase): F751_6818.
3. Dihydrolipoylprotein => Lipoylprotein. Dihydrolipoylprotein + NAD+ <=> Lipoylprotein + NADH + H+ (R03815, EC 1.8.1.4). Catalysed by dihydrolipoyl dehydrogenase: F751_2610, F751_3854.
4. From the substrate of step 2: Glycine + Tetrahydrofolate => Ammonia + 5,10-Methylenetetrahydrofolate. Reaction R01221 (F751_2544, F751_2610, F751_3854, F751_6818, F751_7012), as in step 10 of module M00532.

[Serine biosynthesis, glycerate-3P => serine (module M00020, complete in this genome)]
1. 3-Phospho-D-glycerate => 3-Phosphonooxypyruvate. 3-Phospho-D-glycerate + NAD+ <=> 3-Phosphonooxypyruvate + NADH + H+ (R01513, EC 1.1.1.95). Catalysed by D-3-phosphoglycerate dehydrogenase / 2-oxoglutarate reductase: F751_0057.
2. 3-Phosphonooxypyruvate => O-Phospho-L-serine. O-Phospho-L-serine + 2-Oxoglutarate <=> 3-Phosphonooxypyruvate + L-Glutamate (R04173, EC 2.6.1.52). Catalysed by phosphoserine aminotransferase: F751_5911.
3. O-Phospho-L-serine => L-Serine. O-Phospho-L-serine + H2O <=> L-Serine + Orthophosphate (R00582, EC 3.1.3.3). Catalysed by phosphoserine phosphatase: F751_2142.

[Propanoyl-CoA metabolism, propanoyl-CoA => succinyl-CoA (module M00741, complete in this genome)]
1. Propanoyl-CoA => (S)-Methylmalonyl-CoA. ATP + Propanoyl-CoA + HCO3- <=> ADP + Orthophosphate + (S)-Methylmalonyl-CoA (R01859, EC 6.4.1.3). Catalysed by propionyl-CoA carboxylase alpha subunit: F751_3701; propionyl-CoA carboxylase beta subunit: F751_5746.
2. (S)-Methylmalonyl-CoA => (R)-Methylmalonyl-CoA. (R)-Methylmalonyl-CoA <=> (S)-Methylmalonyl-CoA (R02765, EC 5.1.99.1). Catalysed by methylmalonyl-CoA/ethylmalonyl-CoA epimerase: F751_5988.
3. (R)-Methylmalonyl-CoA <=> Succinyl-CoA (R00833, EC 5.4.99.2). Catalysed by methylmalonyl-CoA mutase: F751_2780.

[Cysteine biosynthesis, serine => cysteine (module M00021, complete in this genome)]
1. L-Serine => O-Acetyl-L-serine. L-Serine + Acetyl-CoA <=> O-Acetyl-L-serine + CoA (R00586, EC 2.3.1.30). Catalysed by serine O-acetyltransferase: F751_0702, F751_5827, F751_5828.
2. O-Acetyl-L-serine + Hydrogen sulfide => L-Cysteine. O-Acetyl-L-serine + Hydrogen sulfide <=> L-Cysteine + Acetate (R00897, EC 2.5.1.47). Catalysed by cysteine synthase: F751_0524, F751_1644, F751_3182, F751_4408.

[Malonate semialdehyde pathway, propanoyl-CoA => acetyl-CoA (module M00013, partly present)]
1. Propanoyl-CoA => Propenoyl-CoA. Propanoyl-CoA + Oxygen <=> Propenoyl-CoA + Hydrogen peroxide (R12356, EC 1.3.3.6). Catalysed by acyl-CoA oxidase: F751_2601, F751_4377, F751_5463, F751_5728, F751_6492.
2. Propenoyl-CoA => 3-Hydroxypropionyl-CoA. Reaction R03045. No gene is listed for this step.
3. 3-Hydroxypropionyl-CoA => 3-Hydroxypropanoate. 3-Hydroxypropanoate + CoA <=> 3-Hydroxypropionyl-CoA + H2O (R03158, EC 3.1.2.4). Catalysed by 3-hydroxyisobutyryl-CoA hydrolase: F751_6578.
4. 3-Hydroxypropanoate => 3-Oxopropanoate. 3-Hydroxypropanoate + NAD+ <=> 3-Oxopropanoate + NADH + H+ (R01608, EC 1.1.1.59). Catalysed by 3-hydroxyisobutyrate/3-hydroxypropionate dehydrogenase: F751_4388.
5. 3-Oxopropanoate => Acetyl-CoA. 3-Oxopropanoate + CoA + NAD+ <=> Acetyl-CoA + CO2 + NADH + H+ (R00705, EC 1.2.1.18, 1.2.1.27). Catalysed by malonate-semialdehyde dehydrogenase (acetylating) / methylmalonate-semialdehyde dehydrogenase: F751_3971. Alternatively: 3-Oxopropanoate + CoA + NADP+ <=> Acetyl-CoA + CO2 + NADPH + H+ (R00706, EC 1.2.1.18). Catalysed by malonate-semialdehyde dehydrogenase (acetylating) / methylmalonate-semialdehyde dehydrogenase: F751_3971.

[C4-dicarboxylic acid cycle, NAD - malic enzyme type (module M00171, partly present)]
1. Phosphoenolpyruvate => Oxaloacetate. Orthophosphate + Oxaloacetate <=> H2O + Phosphoenolpyruvate + CO2 (R00345, EC 4.1.1.31). Catalysed by phosphoenolpyruvate carboxylase: F751_5321.
2. Oxaloacetate <=> L-Aspartate. L-Aspartate + 2-Oxoglutarate <=> Oxaloacetate + L-Glutamate (R00355, EC 2.6.1.1). Catalysed by aspartate aminotransferase, cytoplasmic: F751_0301.
3. L-Aspartate <=> Oxaloacetate. Reaction R00355 (F751_0301), as in step 2 of module M00171.
4. Oxaloacetate <=> (S)-Malate. Reaction R00342 (F751_0245, F751_1044, F751_2417, F751_6612), as in step 10 of module M00009.
5. (S)-Malate <=> Pyruvate. Reaction R00214. No gene is listed for this step.
6. Pyruvate <=> L-Alanine. L-Alanine + 2-Oxoglutarate <=> Pyruvate + L-Glutamate (R00258, EC 2.6.1.2). Catalysed by glutamate--glyoxylate aminotransferase: F751_3918.
7. L-Alanine <=> Pyruvate. Reaction R00258 (F751_3918), as in step 6 of module M00171.
8. Pyruvate => Phosphoenolpyruvate. Reaction R00206. No gene is listed for this step.

[Further reactions]
  Acetyl-CoA => Malonyl-CoA. ATP + Acetyl-CoA + HCO3- <=> ADP + Orthophosphate + Malonyl-CoA (R00742, EC 6.4.1.2). Catalysed by acetyl-CoA carboxylase, biotin carboxylase subunit: F751_4440; acetyl-CoA carboxylase carboxyl transferase subunit beta: accD (CP73_p059); acetyl-CoA carboxylase biotin carboxyl carrier protein: F751_3636.
  Succinate semialdehyde <=> 4-Hydroxybutanoic acid. 4-Hydroxybutanoic acid + NADP+ <=> Succinate semialdehyde + H+ + NADPH (R09281, EC 1.1.1.-). Catalysed by glyoxylate/succinic semialdehyde reductase: F751_5526.
  Acetoacetyl-CoA <=> Acetyl-CoA. 2 Acetyl-CoA <=> CoA + Acetoacetyl-CoA (R00238, EC 2.3.1.9). Catalysed by acetyl-CoA C-acetyltransferase: F751_0289.
  (2S)-Ethylmalonyl-CoA <=> (2R)-Ethylmalonyl-CoA (R09979, EC 5.1.99.1). Catalysed by methylmalonyl-CoA/ethylmalonyl-CoA epimerase: F751_5988.
  Acetate => Acetyl-CoA. ATP + Acetate + CoA <=> AMP + Diphosphate + Acetyl-CoA (R00235, EC 6.2.1.1). Catalysed by acetyl-CoA synthetase: F751_3002.
  Formate + Tetrahydrofolate => 10-Formyltetrahydrofolate. Tetrahydrofolate + Formate + ATP <=> ADP + Orthophosphate + 10-Formyltetrahydrofolate (R00943, EC 6.3.4.3). Catalysed by formate--tetrahydrofolate ligase: F751_4575.
  10-Formyltetrahydrofolate => 5,10-Methenyltetrahydrofolate. 5,10-Methenyltetrahydrofolate + H2O <=> 10-Formyltetrahydrofolate + H+ (R01655, EC 3.5.4.9). Catalysed by methylenetetrahydrofolate dehydrogenase (NADP+) / methenyltetrahydrofolate cyclohydrolase: F751_2873.
  5,10-Methenyltetrahydrofolate => 5,10-Methylenetetrahydrofolate. 5,10-Methylenetetrahydrofolate + NADP+ <=> 5,10-Methenyltetrahydrofolate + NADPH (R01220, EC 1.5.1.5). Catalysed by methylenetetrahydrofolate dehydrogenase (NADP+) / methenyltetrahydrofolate cyclohydrolase: F751_2873.
  5,10-Methylenetetrahydrofolate => 5-Methyltetrahydrofolate. 5-Methyltetrahydrofolate + NAD+ <=> 5,10-Methylenetetrahydrofolate + NADH + H+ (R07168, EC 1.5.1.54). Catalysed by methylenetetrahydrofolate reductase (NADH): F751_0672.
  Oxaloacetate => Phosphoenolpyruvate. ATP + Oxaloacetate <=> ADP + Phosphoenolpyruvate + CO2 (R00341, EC 4.1.1.49). Catalysed by phosphoenolpyruvate carboxykinase (ATP): F751_0641, F751_3693.
  (S)-Malate <=> Pyruvate + CO2. (S)-Malate + NADP+ <=> Pyruvate + CO2 + NADPH + H+ (R00216, EC 1.1.1.40). Catalysed by malate dehydrogenase (oxaloacetate-decarboxylating)(NADP+): F751_2637, F751_4339.
  D-Ribose 5-phosphate <=> 5-Phospho-alpha-D-ribose 1-diphosphate. ATP + D-Ribose 5-phosphate <=> AMP + 5-Phospho-alpha-D-ribose 1-diphosphate (R01049, EC 2.7.6.1). Catalysed by ribose-phosphate pyrophosphokinase: F751_6611.
  2-Oxoglutarate <=> L-Glutamate. L-Glutamate + NADP+ + H2O <=> 2-Oxoglutarate + Ammonia + NADPH + H+ (R00248, EC 1.4.1.3). Catalysed by glutamate dehydrogenase (NAD(P)+): F751_5080.
  Pyruvate => Acetyl-CoA. Pyruvate + CoA + NAD+ <=> Acetyl-CoA + CO2 + NADH + H+ (R00209, EC 1.2.1.104). Catalysed by pyruvate dehydrogenase E1 component subunit alpha: F751_4985, F751_5868; pyruvate dehydrogenase E1 component subunit beta: F751_1964, F751_3851; dihydrolipoyl dehydrogenase: F751_2610, F751_3854; pyruvate dehydrogenase E2 component (dihydrolipoyllysine-residue acetyltransferase): F751_0647, F751_1664, F751_3504.
  Butanoyl-CoA => Crotonoyl-CoA. Butanoyl-CoA + FAD <=> FADH2 + Crotonoyl-CoA (R01175, EC 1.3.3.6). Catalysed by acyl-CoA oxidase: F751_2601, F751_4377, F751_5463, F751_5728, F751_6492.
  (S)-3-Hydroxybutanoyl-CoA <=> Acetoacetyl-CoA. (S)-3-Hydroxybutanoyl-CoA + NADP+ <=> Acetoacetyl-CoA + NADPH + H+ (R01976, EC 1.1.1.157). Catalysed by 3-hydroxybutyryl-CoA dehydrogenase: F751_0744.
  2-Oxoglutarate => Succinyl-CoA. 2-Oxoglutarate + CoA + NAD+ <=> Succinyl-CoA + CO2 + NADH + H+ (R08549, EC 1.2.1.105). Catalysed by 2-oxoglutarate dehydrogenase E1 component: F751_5431; dihydrolipoyl dehydrogenase: F751_2610, F751_3854; 2-oxoglutarate dehydrogenase E2 component (dihydrolipoamide succinyltransferase): F751_1292.
  alpha-D-Glucose 6-phosphate <=> beta-D-Fructose 6-phosphate (R02740, EC 5.3.1.9). Catalysed by glucose-6-phosphate isomerase: F751_2229, F751_2400.
  L-Serine => Ammonia + Pyruvate. L-Serine <=> Pyruvate + Ammonia (R00220, EC 4.3.1.19). Catalysed by threonine dehydratase: F751_2684, F751_4793.
  D-Gluconic acid => 6-Phospho-D-gluconate. ATP + D-Gluconic acid <=> ADP + 6-Phospho-D-gluconate (R01737, EC 2.7.1.12). Catalysed by gluconokinase: F751_0782.
  Formaldehyde => Formate. S-Formylglutathione + H2O <=> Formate + Glutathione (R00527, EC 3.1.2.12). Catalysed by S-formylglutathione hydrolase: F751_2269.
  Formaldehyde => Formate. S-(Hydroxymethyl)glutathione + NAD+ <=> S-Formylglutathione + NADH + H+ (R06983, EC 1.1.1.284). Catalysed by S-(hydroxymethyl)glutathione dehydrogenase / alcohol dehydrogenase: F751_6614.
  Links beta-D-Glucose and D-Glucono-1,5-lactone. beta-D-Glucose + NAD+ <=> D-Glucono-1,5-lactone + NADH + H+ (R01520, EC 1.1.1.47). Catalysed by glucose 1-dehydrogenase: F751_4696.
  Links beta-D-Glucose and D-Glucono-1,5-lactone. beta-D-Glucose + NADP+ <=> D-Glucono-1,5-lactone + NADPH + H+ (R01521, EC 1.1.1.47). Catalysed by glucose 1-dehydrogenase: F751_4696.

[Modules complete in this genome]
  Serine biosynthesis, glycerate-3P => serine (M00020)
  Cysteine biosynthesis, serine => cysteine (M00021)
  Citrate cycle, first carbon oxidation, oxaloacetate => 2-oxoglutarate (M00010)
  Citrate cycle, second carbon oxidation, 2-oxoglutarate => oxaloacetate (M00011)
  Glycolysis, core module involving three-carbon compounds (M00002)
  Pentose phosphate pathway (Pentose phosphate cycle) (M00004)
  PRPP biosynthesis, ribose-5P => PRPP (M00005)
  Pentose phosphate pathway, oxidative phase, glucose-6P => ribulose-5P (M00006)
  Glycolysis (Embden-Meyerhof pathway), glucose => pyruvate (M00001)
  Pentose phosphate pathway, non-oxidative phase, fructose-6P => ribose-5P (M00007)
  Citrate cycle (TCA cycle, Krebs cycle) (M00009)
  Propanoyl-CoA metabolism, propanoyl-CoA => succinyl-CoA (M00741)
  Glycine cleavage system (M00621)
  Photorespiration (M00532)
  CAM (Crassulacean acid metabolism), dark (M00168)
  Pyruvate oxidation, pyruvate => acetyl-CoA (M00307)
  Reductive pentose phosphate cycle (Calvin cycle) (M00165)
